# Cardiolipin Biosynthesis CL(14:0/18:0/18:0/20:0) (SMP0096697, PW097720)

Organism: Drosophila melanogaster
Category: Metabolic

## Description
Cardiolipin (CL) is an important component of the inner mitochondrial membrane where it constitutes about 20% of the total lipid composition. It is essential for the optimal function of numerous enzymes that are involved in mitochondrial energy metabolism (Wikipedia). Cardiolipin biosynthesis occurs mainly in the mitochondria, but there also exists an alternative synthesis route for CDP-diacylglycerol that takes place in the endoplasmic reticulum. This second route may supplement this pathway. All membrane-localized enzymes are coloured dark green in the image. First, dihydroxyacetone phosphate (or glycerone phosphate) from glycolysis is used by the cytosolic enzyme glycerol-3-phosphate dehydrogenase [NAD(+)] to synthesize sn-glycerol 3-phosphate. Second, the mitochondrial outer membrane enzyme glycerol-3-phosphate acyltransferase esterifies an acyl-group to the sn-1 position of sn-glycerol 3-phosphate to form 1-acyl-sn-glycerol 3-phosphate (lysophosphatidic acid or LPA). Third, the enzyme 1-acyl-sn-glycerol-3-phosphate acyltransferase converts LPA into phosphatidic acid (PA or 1,2-diacyl-sn-glycerol 3-phosphate) by esterifying an acyl-group to the sn-2 position of the glycerol backbone. PA is then transferred to the inner mitochondrial membrane to continue cardiolipin synthesis. Fourth, magnesium-dependent phosphatidate cytidylyltransferase catalyzes the conversion of PA into CDP-diacylglycerol. Fifth, CDP-diacylglycerol--glycerol-3-phosphate 3-phosphatidyltransferase synthesizes phosphatidylglycerophosphate (PGP). Sixth, phosphatidylglycerophosphatase and protein-tyrosine phosphatase dephosphorylates PGP to form phosphatidylglycerol (PG). Last, cardiolipin synthase catalyzes the synthesis of cardiolipin by transferring a phosphatidyl group from a second CDP-diacylglycerol to PG. It requires a divalent metal cation cofactor.

## Reactions and transport
1. NADH + Dihydroxyacetone phosphate + Hydrogen Ion => NAD + Glycerol 3-phosphate; enzyme: Glycerol-3-phosphate dehydrogenase [NAD(+)], cytoplasmic (Gpdh)
2. Tetradecanoyl-CoA + Glycerol 3-phosphate => Coenzyme A + LPA(14:0/0:0); enzyme: BcDNA.GH07066 (mino)
3. Stearoyl-CoA + LPA(14:0/0:0) => Coenzyme A + PA(14:0/18:0); enzyme: 1-acyl-sn-glycerol-3-phosphate acyltransferase (Agpat1)
4. Transport: PA(14:0/18:0) [Mitochondrial Outer Membrane] => PA(14:0/18:0) [Mitochondrial Inner Membrane]
5. Cytidine triphosphate + PA(14:0/18:0) => CDP-DG(14:0/18:0) + Pyrophosphate; enzyme: Phosphatidate cytidylyltransferase (CdsA-RA); EC 2.7.7.41
6. CDP-DG(14:0/18:0) + Glycerol 3-phosphate => Cytidine monophosphate + PGP(14:0/18:0); enzyme: CDP-diacylglycerol--glycerol-3-phosphate 3-phosphatidyltransferase (PL D); EC 2.7.8.5
7. Water + PGP(14:0/18:0) => PG(14:0/18:0) + Phosphate; enzyme: Phosphatidylglycerophosphatase and protein-tyrosine phosphatase 1 (PTPMT1)
8. CDP-DG(18:0/20:0) + PG(14:0/18:0) => Cytidine monophosphate + CL(14:0/18:0/18:0/20:0); enzyme: Probable cardiolipin synthase (CMP-forming) (CLS)

## Linked pathways
Glycolysis via Dihydroxyacetone phosphate

## Proteins
Phosphatidate cytidylyltransferase (CdsA-RA, B6IDT4); BcDNA.GH07066 (mino, Q9Y137); 1-acyl-sn-glycerol-3-phosphate acyltransferase (Agpat1, Q9VYJ4); Glycerol-3-phosphate dehydrogenase [NAD(+)], cytoplasmic (Gpdh, Q9VML0); CDP-diacylglycerol--glycerol-3-phosphate 3-phosphatidyltransferase (PL D, Q9VE36); Phosphatidylglycerophosphatase and protein-tyrosine phosphatase 1 (PTPMT1, Q9VCI6); Probable cardiolipin synthase (CMP-forming) (CLS, Q9VBN4)

## Metabolites
CDP-DG(14:0/18:0); CDP-DG(18:0/20:0); CL(14:0/18:0/18:0/20:0); Coenzyme A; Cytidine monophosphate; Cytidine triphosphate; Dihydroxyacetone phosphate; Glycerol 3-phosphate; Hydrogen Ion; LPA(14:0/0:0); NAD; NADH; PA(14:0/18:0); PG(14:0/18:0); PGP(14:0/18:0); Phosphate; Pyrophosphate; Stearoyl-CoA; Tetradecanoyl-CoA; Water